L-methionine biosynthesis II (plants) in an organism or community that the file does not name
Subsystem of LPlantarum (Anna-cell/mimeco), a genome-scale metabolic model of an organism or community that the file does not name. It holds 19 reactions and 5 genes.

1. ATP:L-homoserine O-phosphotransferase (rxn01300_c0), EC 2.7.1.39
   ATP + L-Homoserine → H+ + ADP + O-Phospho-L-homoserine  (cytosol)
   Genes: WP_013355218.1

2. O-phosphorylhomoserine:selenocysteine Se-(3-amino-3-carboxypropyl)transferase (rxn15500_c0), EC 2.5.1.48
   O-Phospho-L-homoserine + Selenocysteine → Phosphate + Selenocystathionine  (cytosol)
   Genes: WP_003643702.1 or WP_013355804.1 or WP_022638783.1

3. Selenocystathionine L-homocysteine-lyase (deaminating) (rxn03379_c0), EC 4.4.1.13, 4.4.1.6, 4.4.1.8
   H2O + Selenocystathionine → Pyruvate + NH3 + Selenohomocysteine  (cytosol)
   Genes: WP_003643702.1 or WP_013355804.1 or WP_022638783.1

4. L-Cystine L-Cysteine-lyase (deaminating) (rxn01735_c0), EC 4.4.1.1, 4.2.1.15
   H2O + L-Cystine ⇌ Pyruvate + NH3 + Thiocysteine  (cytosol)
   Genes: WP_003643702.1 or WP_013355804.1 or WP_022638783.1

5. 5-methyltetrahydropteroyltri-L-glutamate:L-selenohomocysteine Se-methyltransferase (rxn16206_c0), EC 2.1.1.14
   5-Methyltetrahydropteroyltri-L-glutamate + Selenohomocysteine ⇌ Tetrahydropteroyltri-L-glutamate + Selenomethionine  (cytosol)
   Genes: WP_013355448.1

6. O-Acetylhomoserine succinate-lyase (adding cysteine) (rxn03382_c0), EC 2.5.1.48
   Selenocysteine + O-Acetylhomoserine ⇌ H+ + Acetate + Selenocystathionine  (cytosol)
   Genes: WP_003643702.1 or WP_013355804.1 or WP_022638783.1

7. O-Acetyl-L-homoserine succinate-lyase (adding cysteine) (rxn02302_c0), EC 2.5.1.48
   O-Acetyl-L-homoserine + L-Cysteine ⇌ H+ + Acetate + Cystathionine  (cytosol)
   Genes: WP_003643702.1 or WP_013355804.1 or WP_022638783.1

8. Cystathionine L-homocysteine-lyase (deaminating) (rxn00950_c0), EC 4.4.1.13, 4.4.1.6, 4.4.1.8
   H2O + Cystathionine → Pyruvate + NH3 + Homocysteine  (cytosol)
   Genes: WP_003643702.1 or WP_013355804.1 or WP_022638783.1

9. 5-Methyltetrahydropteroyltri-L-glutamate:L-homocysteine S-methyltransferase (rxn03052_c0), EC 2.1.1.14
   Homocysteine + 5-Methyltetrahydropteroyltri-L-glutamate → L-Methionine + Tetrahydropteroyltri-L-glutamate  (cytosol)
   Genes: WP_013355448.1

10. O4-succinyl-L-homoserine:hydrogen sulfide S-(3-amino-3-carboxypropyl)transferase (rxn05957_c0), EC 2.5.1.48
   H2S + O-Succinyl-L-homoserine ⇌ Homocysteine + Succinate  (cytosol)
   Genes: WP_003643702.1 or WP_013355804.1 or WP_022638783.1

11. O-Succinyl-L-homoserine succinate-lyase (adding cysteine) (rxn01816_c0), EC 2.5.1.48
   H+ + Succinate + Cystathionine ⇌ L-Cysteine + O-Succinyl-L-homoserine  (cytosol)
   Genes: WP_003643702.1 or WP_013355804.1 or WP_022638783.1

12. L-Cysteine hydrogen-sulfide-lyase (deaminating; pyruvate-forming) (rxn00566_c0), EC 4.4.1.1, 4.2.1.15
   H2O + L-Cysteine → H+ + Pyruvate + NH3 + H2S  (cytosol)
   Genes: WP_003643702.1 or WP_013355804.1 or WP_022638783.1

13. O-Succinyl-L-homoserine succinate-lyase (adding cysteine) (rxn15395_c0), EC 2.5.1.48
   L-Cysteine + O-Succinyl-L-homoserine ⇌ H+ + Succinate + (2R)-2-azaniumyl-4-{[(2R)-2-azaniumyl-2-carboxylatoethyl]sulfanyl}butanoate  (cytosol)
   Genes: WP_003643702.1 or WP_013355804.1 or WP_022638783.1

14. O4-succinyl-L-homoserine:L-selenocysteine Se-(3-amino-3-carboxypropyl)transferase (rxn03383_c0), EC 2.5.1.48
   Selenocysteine + O-Succinylhomoserine ⇌ H+ + Succinate + Selenocystathionine  (cytosol)
   Genes: WP_003643702.1 or WP_013355804.1 or WP_022638783.1

15. O-phosphorylhomoserine:selenocysteine Se-(3-amino-3-carboxypropyl)transferase (rxn06820_c0), EC 2.5.1.48
   Selenocysteine + O-Phosphorylhomoserine ⇌ Phosphate + H+ + Selenocystathionine  (cytosol)
   Genes: WP_003643702.1 or WP_013355804.1 or WP_022638783.1

16. L-cystathionine L-homocysteine-lyase (deaminating; pyruvate-forming) (rxn15166_c0), EC 4.4.1.13, 4.4.1.6, 4.4.1.8
   H2O + (2R)-2-azaniumyl-4-{[(2R)-2-azaniumyl-2-carboxylatoethyl]sulfanyl}butanoate → Pyruvate + NH3 + Homocysteine  (cytosol)
   Genes: WP_003643702.1 or WP_013355804.1 or WP_022638783.1

17. O-succinylhomoserine lyase (methanethiol) (rxn09948_c0), EC 2.5.1.48
   MTTL + O-Succinyl-L-homoserine → H+ + L-Methionine + Succinate  (cytosol)
   Genes: WP_003643702.1 or WP_013355804.1 or WP_022638783.1

18. S-Alkyl-L-cysteine alkylthiol-lyase (deaminating) (rxn06282_c0), EC 4.4.1.13, 4.4.1.6, 4.4.1.8
   H2O + H+ + S-Alkyl-L-cysteine → Pyruvate + NH3 + Alkyl thiol  (cytosol)
   Genes: WP_003643702.1 or WP_013355804.1 or WP_022638783.1

19. RS-CH2-CH(NH3+)COO- thiol-lyase (deaminating) (rxn06404_c0), EC 4.4.1.13, 4.4.1.6, 4.4.1.8
   H2O + H+ + S-Aryl-L-cysteine → Pyruvate + NH3 + RSH  (cytosol)
   Genes: WP_003643702.1 or WP_013355804.1 or WP_022638783.1

Genes: WP_003643702.1, WP_013355804.1, WP_022638783.1, WP_013355218.1, WP_013355448.1